Lactobacillus casei strain W14 (Tjmoutinho/Lactobacillus): Valine, leucine and isoleucine degradation
Organism: Lacticaseibacillus casei
13 reactions and 5 genes.
The model file names no subsystems; reactions are grouped by the subsystem or pathway that their identifiers have in BiGG, VMH, KEGG or MetaCyc, so a group may be only a fragment of its pathway.

1. 2-methylpropanoyl-CoA:enzyme N6-(dihydrolipoyl)lysine S-(2-methylpropanoyl)transferase (rxn01925_c), EC 2.3.1.168
   Dihydrolipoamide + Isobutyryl-CoA <=> CoA + S-(2-Methylpropionyl)-dihydrolipoamide  (cytosol)
   Genes: 1582__SBML_DOTVSBML_DOT__peg_._316

2. rxn07431 (rxn07431_c), EC 1.2.4.4
   Lipoamide + 2-Methyl-1-hydroxypropyl-TPP <=> TPP + S-(2-Methylpropionyl)-dihydrolipoamide  (cytosol)
   Genes: 1582__SBML_DOTVSBML_DOT__peg_._317 and 1582__SBML_DOTVSBML_DOT__peg_._318

3. rxn07434 (rxn07434_c), EC 1.2.4.4
   TPP + H+ + 3MOP => CO2 + 2-Methyl-1-hydroxybutyl-TPP  (cytosol)
   Genes: 1582__SBML_DOTVSBML_DOT__peg_._317 and 1582__SBML_DOTVSBML_DOT__peg_._318

4. rxn07435 (rxn07435_c), EC 1.2.4.4
   Lipoamide + 2-Methyl-1-hydroxybutyl-TPP <=> TPP + S-(2-Methylbutanoyl)-dihydrolipoamide-E  (cytosol)
   Genes: 1582__SBML_DOTVSBML_DOT__peg_._317 and 1582__SBML_DOTVSBML_DOT__peg_._318

5. rxn07433 (rxn07433_c), EC 1.2.4.4
   Lipoamide + 3-Methyl-1-hydroxybutyl-TPP <=> TPP + S-(3-Methylbutanoyl)-dihydrolipoamide-E  (cytosol)
   Genes: 1582__SBML_DOTVSBML_DOT__peg_._317 and 1582__SBML_DOTVSBML_DOT__peg_._318

6. rxn07430 (rxn07430_c), EC 1.2.4.4
   TPP + H+ + 3-Methyl-2-oxobutanoate => CO2 + 2-Methyl-1-hydroxypropyl-TPP  (cytosol)
   Genes: 1582__SBML_DOTVSBML_DOT__peg_._317 and 1582__SBML_DOTVSBML_DOT__peg_._318

7. rxn07432 (rxn07432_c), EC 1.2.4.4
   TPP + H+ + 4MOP => CO2 + 3-Methyl-1-hydroxybutyl-TPP  (cytosol)
   Genes: 1582__SBML_DOTVSBML_DOT__peg_._317 and 1582__SBML_DOTVSBML_DOT__peg_._318

8. 3-methylbutanoyl-CoA:enzyme N6-(dihydrolipoyl)lysine S-(3-methylbutanoyl)transferase (rxn06586_c), EC 2.3.1.168
   Dihydrolipoamide + Isovaleryl-CoA <=> CoA + S-(3-Methylbutanoyl)-dihydrolipoamide-E  (cytosol)
   Genes: 1582__SBML_DOTVSBML_DOT__peg_._316

9. (S)-2-methylbutanoyl-CoA:enzyme N6-(dihydrolipoyl)lysine S-(2-methylbutanoyl)transferase (rxn06335_c), EC 2.3.1.168
   Dihydrolipoamide + 2-Methylbutyryl-CoA <=> CoA + S-(2-Methylbutanoyl)-dihydrolipoamide-E  (cytosol)
   Genes: 1582__SBML_DOTVSBML_DOT__peg_._316

10. L-Isoleucine:2-oxoglutarate aminotransferase (rxn01575_c), EC 2.6.1.42
   2-Oxoglutarate + L-Isoleucine <=> L-Glutamate + 3MOP  (cytosol)
   Genes: 1582__SBML_DOTVSBML_DOT__peg_._2002

11. L-Valine:2-oxoglutarate aminotransferase (rxn00903_c), EC 2.6.1.42, 2.6.1.6
   2-Oxoglutarate + L-Valine <=> L-Glutamate + 3-Methyl-2-oxobutanoate  (cytosol)
   Genes: 1582__SBML_DOTVSBML_DOT__peg_._2002

12. L-Leucine:2-oxoglutarate aminotransferase (rxn00806_c), EC 2.6.1.42, 2.6.1.6, 2.6.1.67
   2-Oxoglutarate + L-Leucine <=> L-Glutamate + 4MOP  (cytosol)
   Genes: 1582__SBML_DOTVSBML_DOT__peg_._2002

13. acetyl-CoA:propanoyl-CoA 2-C-acetyltransferase (rxn00676_c), EC 2.3.1.16, 2.3.1.9
   Acetyl-CoA + Propionyl-CoA <=> CoA + 2-Methylacetoacetyl-CoA  (cytosol)
   Genes: 1582__SBML_DOTVSBML_DOT__peg_._738